Folate biosynthesis in Lactiplantibacillus plantarum
Subsystem of Lactobacillus plantarum strain Nizo2741 (Tjmoutinho/Lactobacillus), a genome-scale metabolic model of Lactiplantibacillus plantarum. It holds 10 reactions and 8 genes.
The model file names no subsystems; reactions are grouped by the subsystem or pathway that their identifiers have in BiGG, VMH, KEGG or MetaCyc, so a group may be only a fragment of its pathway.

1. 2-amino-4-hydroxy-6-(D-erythro-1,2,3-trihydroxypropyl)-7,8-dihydropteridine glycolaldehyde-lyase (rxn02504_c), EC 4.1.2.25
   Dihydroneopterin <=> Glycolaldehyde + 6-hydroxymethyl dihydropterin  (cytosol)
   Genes: 1590_._208_._peg_._1736

2. ATP:2-amino-4-hydroxy-6-hydroxymethyl-7,8-dihydropteridine 6'-pyrophosphotransferase (rxn02503_c), EC 2.7.6.3
   ATP + 6-hydroxymethyl dihydropterin <=> AMP + H+ + 2-Amino-4-hydroxy-6-hydroxymethyl-7-8-dihydropteridinediphosphate  (cytosol)
   Genes: 1590_._208_._peg_._1737

3. 2-amino-4-hydroxy-6-hydroxymethyl-7,8-dihydropteridine-diphosphate:4-aminobenzoate 2-amino-4-hydroxydihydropteridine-6-methenyltransferase (rxn02201_c), EC 2.5.1.15
   ABEE + 2-Amino-4-hydroxy-6-hydroxymethyl-7-8-dihydropteridinediphosphate => PPi + H+ + Dihydropteroate  (cytosol)
   Genes: 1590_._208_._peg_._1741 or 1590_._208_._peg_._511

4. 2-amino-4-hydroxy-6-hydroxymethyl-7,8-dihydropteridine:4-aminobenzoate 2-amino-4-hydroxydihydropteridine-6-methenyltransferase (rxn02200_c), EC 2.5.1.15
   ABEE + 6-hydroxymethyl dihydropterin <=> H2O + Dihydropteroate  (cytosol)
   Genes: 1590_._208_._peg_._1741 or 1590_._208_._peg_._511

5. 7,8-dihydropteroate:L-glutamate ligase (ADP-forming) (rxn01603_c), EC 6.3.2.12, 6.3.2.17
   ATP + L-Glutamate + Dihydropteroate => ADP + Phosphate + H+ + Dihydrofolate  (cytosol)
   Genes: (1590_._208_._peg_._1739 or 1590_._208_._peg_._735) and (1590_._208_._peg_._1739 or 1590_._208_._peg_._735)

6. GTP 8,9-hydrolase (rxn00302_c), EC 3.5.4.16
   H2O + GTP => Formamidopyrimidine nucleoside triphosphate  (cytosol)
   Genes: 1590_._208_._peg_._1738 or 1590_._208_._peg_._1776

7. formamidopyrimidine nucleoside triphosphate amidohydrolase (rxn03419_c), EC 3.5.4.16
   H2O + Formamidopyrimidine nucleoside triphosphate <=> Formate + H+ + 2,5-Diaminopyrimidine nucleoside triphosphate  (cytosol)
   Genes: 1590_._208_._peg_._1738 or 1590_._208_._peg_._1776

8. 2,5-Diaminopyrimidine nucleoside triphosphate mutase (rxn03421_c), EC 3.5.4.16
   2,5-Diaminopyrimidine nucleoside triphosphate <=> 2,5-Diamino-6-(5'-triphosphoryl-3',4'-trihydroxy-2'-oxopentyl)- amino-4-oxopyrimidine  (cytosol)
   Genes: 1590_._208_._peg_._1738 or 1590_._208_._peg_._1776

9. 2-Amino-4-hydroxy-6-(erythro-1,2,3-trihydroxypropyl) dihydropteridine triphosphate hydrolase (rxn03174_c), EC 3.5.4.16
   2,5-Diamino-6-(5'-triphosphoryl-3',4'-trihydroxy-2'-oxopentyl)- amino-4-oxopyrimidine => H2O + 7,8-Dihydroneopterin 3'-triphosphate  (cytosol)
   Genes: 1590_._208_._peg_._1738 or 1590_._208_._peg_._1776

10. Tetrahydrofolate:L-glutamate gamma-ligase (ADP-forming) (rxn00689_c), EC 6.3.2.17
   ATP + L-Glutamate + Tetrahydrofolate => ADP + Phosphate + H+ + THF-L-glutamate  (cytosol)
   Genes: (1590_._208_._peg_._1739 or 1590_._208_._peg_._735) and (1590_._208_._peg_._1739 or 1590_._208_._peg_._735)